Metabolic pathways - Streptomyces sp. PAMC 26508 (part 8 of 9)
KEGG pathway strp01100
Organism: Streptomyces sp. PAMC 26508 (Prokaryotes > Bacteria > Actinomycetota > Streptomyces)
Projected from a reference pathway through KEGG orthologs, so not all of it need apply to this organism.

Further reactions
* CDP-diacylglycerol <=> Phosphatidylglycerophosphate. CDP-diacylglycerol + sn-Glycerol 3-phosphate <=> CMP + Phosphatidylglycerophosphate (R01801, EC 2.7.8.5). Catalysed by CDP-diacylglycerol---glycerol-3-phosphate 3-phosphatidyltransferase: F750_5267.
* CDP-diacylglycerol + Phosphatidylglycerol <=> Cardiolipin. Phosphatidylglycerol + CDP-diacylglycerol <=> Cardiolipin + CMP (R02030, EC 2.7.8.41). Catalysed by cardiolipin synthase (CMP-forming): F750_1131.
* Cardiolipin <=> Phosphatidylglycerol. 2 Phosphatidylglycerol <=> Cardiolipin + Glycerol (R07390, EC 2.7.8.-). Catalysed by cardiolipin synthase A/B: F750_6666.
* D-Glucose 6-phosphate <=> D-Glucose. ATP + D-Glucose <=> ADP + D-Glucose 6-phosphate (R00299, EC 2.7.1.2). Catalysed by glucokinase: F750_0825, F750_1990, F750_3996, F750_5716, F750_5834.
* D-Glucose 6-phosphate <=> D-Fructose 6-phosphate (R00771, EC 5.3.1.9). Catalysed by glucose-6-phosphate isomerase: F750_1798.
* D-Glucose 6-phosphate <=> 1D-myo-Inositol 3-phosphate (R07324, EC 5.5.1.4). Catalysed by myo-inositol-1-phosphate synthase: F750_3593, F750_6015.
* D-Ornithine <=> 5-Amino-2-oxopentanoic acid. D-Ornithine + H2O + Oxygen <=> 5-Amino-2-oxopentanoic acid + Ammonia + Hydrogen peroxide (R02457, EC 1.4.3.3). Catalysed by D-amino-acid oxidase: F750_6201.
* D-Ornithine <=> D-Arginine. D-Arginine + H2O <=> D-Ornithine + Urea (R02458, EC 3.5.3.10). Catalysed by guanidinobutyrase / D-arginase: F750_2577.
* Lactosylceramide <=> Glucosylceramide. Lactosylceramide + H2O <=> Glucosylceramide + D-Galactose (R03355, EC 3.2.1.23). Catalysed by beta-galactosidase: F750_6620.
* Lactosylceramide sulfate <=> Gangliotriaosylceramide-II3 sulfate. Gangliotriaosylceramide-II3 sulfate + H2O <=> Lactosylceramide sulfate + N-Acetyl-D-galactosamine (R12963, EC 3.2.1.52). Catalysed by hexosaminidase: F750_2773, F750_4412, F750_5784.
* Glutathione <=> Cys-Gly. Glutathione + H2O <=> Cys-Gly + L-Glutamate (R00494, EC 3.4.19.13). Catalysed by gamma-glutamyltranspeptidase / glutathione hydrolase: F750_5878, F750_5909.
* Cys-Gly <=> Glycine + L-Cysteine. Cys-Gly + H2O <=> L-Cysteine + Glycine (R00899, EC 3.4.11.1, 3.4.11.2). Catalysed by leucyl aminopeptidase: F750_2037; aminopeptidase N: F750_1864, F750_2473, F750_2478.
* Glutathione <=> (5-L-Glutamyl)-L-amino acid. Glutathione + L-Amino acid <=> Cys-Gly + (5-L-Glutamyl)-L-amino acid (R01262, EC 2.3.2.2). Catalysed by gamma-glutamyltranspeptidase / glutathione hydrolase: F750_5878, F750_5909.
* R-S-Glutathione <=> R-S-Cysteinylglycine. R-S-Glutathione + H2O <=> R-S-Cysteinylglycine + L-Glutamate (R03916, EC 2.3.2.2). Catalysed by gamma-glutamyltranspeptidase / glutathione hydrolase: F750_5878, F750_5909.
* R-S-Cysteinylglycine <=> S-Substituted L-cysteine. R-S-Cysteinylglycine + H2O <=> S-Substituted L-cysteine + Glycine (R04951, EC 3.4.11.1, 3.4.11.2). Catalysed by leucyl aminopeptidase: F750_2037; aminopeptidase N: F750_1864, F750_2473, F750_2478.
* Glutathione disulfide <=> Glutathione. Hydrogen peroxide + 2 Glutathione <=> Glutathione disulfide + 2 H2O (R00274, EC 1.11.1.9). Catalysed by glutathione peroxidase: F750_0970.
* L-Fuculose 1-phosphate <=> Glycerone phosphate. L-Fuculose 1-phosphate <=> Glycerone phosphate + (S)-Lactaldehyde (R02262, EC 4.1.2.17). Catalysed by L-fuculose-phosphate aldolase: F750_1707.
* L-Fucose <=> L-Fucono-1,5-lactone. L-Fucose + NAD+ <=> L-Fucono-1,5-lactone + NADH + H+ (R08926, EC 1.1.1.122). Catalysed by D-threo-aldose 1-dehydrogenase: F750_6560.
* L-Fucono-1,5-lactone <=> L-Fuconate. L-Fucono-1,5-lactone + H2O <=> L-Fuconate (R10689, EC 3.1.1.120). Catalysed by L-fucono-1,5-lactonase: F750_6561.
* Nitroalkane <=> Nitrite. Ethylnitronate + Oxygen + Reduced FMN <=> Acetaldehyde + Nitrite + FMN + H2O (R00025, EC 1.13.12.16). Catalysed by nitronate monooxygenase: F750_2370.
* Peptide <=> L-Proline. Peptide + H2O <=> L-Proline + Peptide (R00135, EC 3.4.11.5). Catalysed by proline iminopeptidase: F750_0301, F750_4072.
* 4-Carboxy-4-hydroxy-2-oxoadipate <=> Oxaloacetate. 4-Carboxy-4-hydroxy-2-oxoadipate <=> Oxaloacetate + Pyruvate (R00350, EC 4.1.3.17). Catalysed by 4-hydroxy-4-methyl-2-oxoglutarate aldolase: F750_6350.
* 4-Hydroxy-2-oxoglutarate <=> Glyoxylate. 4-Hydroxy-2-oxoglutarate <=> Pyruvate + Glyoxylate (R00470, EC 4.1.3.42). Catalysed by 2-dehydro-3-deoxyphosphogluconate aldolase / (4S)-4-hydroxy-2-oxoglutarate aldolase: F750_0915, F750_2164.
* L-Asparagine <=> L-Aspartate. ATP + L-Aspartate + L-Glutamine + H2O <=> AMP + Diphosphate + L-Asparagine + L-Glutamate (R00578, EC 6.3.5.4). Catalysed by asparagine synthase (glutamine-hydrolysing): F750_0243, F750_0361.
* ITP <=> IMP. ITP + H2O <=> IMP + Diphosphate (R00720, EC 3.6.1.66). Catalysed by XTP/dITP diphosphohydrolase: rdgB.
* ITP <=> IDP. ATP + IDP <=> ADP + ITP (R00722, EC 2.7.4.6). Catalysed by nucleoside-diphosphate kinase: F750_2438.
* Ethanol <=> Acetaldehyde. Ethanol + NADP+ <=> Acetaldehyde + NADPH + H+ (R00746, EC 1.1.1.2). Catalysed by alcohol dehydrogenase (NADP+): F750_6618.
* Ethanol <=> Acetaldehyde. Ethanol + NAD+ <=> Acetaldehyde + NADH + H+ (R00754, EC 1.1.1.1). Catalysed by S-(hydroxymethyl)glutathione dehydrogenase / alcohol dehydrogenase: F750_1516, F750_6111; alcohol dehydrogenase, propanol-preferring: F750_2535, F750_6374.
* Dolichyl phosphate D-mannose <=> GDP-mannose + Dolichyl phosphate. GDP-mannose + Dolichyl phosphate <=> GDP + Dolichyl phosphate D-mannose (R01009, EC 2.4.1.83). Catalysed by dolichol-phosphate mannosyltransferase: F750_1165.
* D-Ribose <=> D-Ribose 5-phosphate. ATP + D-Ribose <=> ADP + D-Ribose 5-phosphate (R01051, EC 2.7.1.15). Catalysed by ribokinase: F750_1884, F750_6029.
* ADP-ribose <=> D-Ribose 5-phosphate. ADP-ribose + H2O <=> AMP + D-Ribose 5-phosphate (R01054, EC 3.6.1.13, 3.6.1.-). Catalysed by ADP-ribose diphosphatase: F750_0769, F750_4832.
* O-Acetyl-L-homoserine <=> L-Homocysteine. O-Acetyl-L-homoserine + Hydrogen sulfide <=> L-Homocysteine + Acetate (R01287, EC 2.5.1.49). Catalysed by O-acetylhomoserine (thiol)-lyase: F750_0628.
* Acyl-[acyl-carrier protein] <=> trans-2,3-Dehydroacyl-[acyl-carrier protein]. Acyl-[acyl-carrier protein] + NADP+ <=> trans-2,3-Dehydroacyl-[acyl-carrier protein] + NADPH + H+ (R01404, EC 1.3.1.104). Catalysed by enoyl-[acyl-carrier protein] reductase III: F750_1295.
* 5-Methylcytosine <=> Thymine. 5-Methylcytosine + H2O <=> Thymine + Ammonia (R01411, EC 3.5.4.1). Catalysed by cytosine/creatinine deaminase: F750_4236.
* 1,4-beta-D-Xylan <=> D-Xylose. D-Xylose + 1,4-beta-D-Xylan <=> 1,4-beta-D-Xylan + H2O (R01433, EC 3.2.1.37). Catalysed by xylan 1,4-beta-xylosidase: F750_6650.
* D-Xylose <=> D-Xylulose (R01432, EC 5.3.1.5). Catalysed by xylose isomerase: F750_5588, F750_6118.
* D-Xylose <=> Xylitol. Xylitol + Oxygen <=> D-Xylose + Hydrogen peroxide (R07152, EC 1.1.3.41). Catalysed by alditol oxidase: F750_6808.
* Cob(I)alamin <=> Cobamide coenzyme. ATP + Cob(I)alamin <=> Triphosphate + Cobamide coenzyme (R01492, EC 2.5.1.17). Catalysed by cob(I)alamin adenosyltransferase: pduO; cob(I)alamin adenosyltransferase: F750_1713.
* Deoxycytidine <=> dCMP. dCMP + H2O <=> Deoxycytidine + Orthophosphate (R01664, EC 3.1.3.5). Catalysed by 5'-nucleotidase: F750_3897; 5'-nucleotidase: F750_2660.
* Pyridoxal <=> Pyridoxine. Pyridoxine + NADP+ <=> Pyridoxal + NADPH + H+ (R01708, EC 1.1.1.65). Catalysed by pyridoxine 4-dehydrogenase: F750_3861.
* Pyridoxal <=> Pyridoxamine. Pyridoxamine + H2O + Oxygen <=> Pyridoxal + Ammonia + Hydrogen peroxide (R01710, EC 1.4.3.5). Catalysed by pyridoxamine 5'-phosphate oxidase: F750_4129, F750_4155.
* Pyridoxal <=> Pyridoxine. Pyridoxine + Oxygen <=> Pyridoxal + Hydrogen peroxide (R01711, EC 1.4.3.5). Catalysed by pyridoxamine 5'-phosphate oxidase: F750_4129, F750_4155.
* (R)-S-Lactoylglutathione <=> (R)-Lactate. (R)-S-Lactoylglutathione + H2O <=> Glutathione + (R)-Lactate (R01736, EC 3.1.2.6). Catalysed by hydroxyacylglutathione hydrolase: F750_1266, F750_5421.
* O-Acetyl-L-homoserine <=> L-Homoserine. Acetyl-CoA + L-Homoserine <=> CoA + O-Acetyl-L-homoserine (R01776, EC 2.3.1.31). Catalysed by homoserine O-acetyltransferase/O-succinyltransferase: F750_0629.
* O-Acetyl-L-homoserine <=> L-Homocysteine. O-Acetyl-L-homoserine + Thiosulfate + Thioredoxin + H+ <=> L-Homocysteine + Sulfite + Thioredoxin disulfide + Acetate (R02026). Catalysed by cystathionine gamma-synthase: F750_4493; O-acetylhomoserine (thiol)-lyase: F750_0628.
* Imidazole-4-acetaldehyde <=> Imidazole-4-acetate. Imidazole-4-acetaldehyde + NAD+ + H2O <=> Imidazole-4-acetate + NADH + H+ (R04065, EC 1.2.1.3). Catalysed by aldehyde dehydrogenase (NAD+): F750_1218, F750_1517, F750_3121, F750_3282, F750_4457.
* Mannitol <=> D-Mannitol 1-phosphate. D-Mannitol 1-phosphate + H2O <=> Mannitol + Orthophosphate (R02167, EC 3.1.3.22). Catalysed by mannitol-1-/sugar-/sorbitol-6-phosphatase: yfbT (F750_2202).
* Nicotinamide-beta-riboside <=> Nicotinamide. Nicotinamide-beta-riboside + Orthophosphate <=> Nicotinamide + alpha-D-Ribose 1-phosphate (R02294, EC 2.4.2.1). Catalysed by purine-nucleoside phosphorylase: F750_4462.
* Nicotinamide-beta-riboside <=> Nicotinamide D-ribonucleotide. Nicotinamide D-ribonucleotide + H2O <=> Nicotinamide-beta-riboside + Orthophosphate (R02323, EC 3.1.3.5). Catalysed by 5'-nucleotidase: F750_3897; 5'-nucleotidase: F750_2660.
* Nicotinamide D-ribonucleotide <=> NAD+. NAD+ + H2O <=> AMP + Nicotinamide D-ribonucleotide (R00103, EC 3.6.1.22). Catalysed by NAD+ diphosphatase: F750_4712.
* Nicotinamide D-ribonucleotide <=> NAD+. ATP + Nicotinamide D-ribonucleotide <=> Diphosphate + NAD+ (R00137, EC 2.7.7.1, 2.7.7.18). Catalysed by nicotinate-nucleotide adenylyltransferase: F750_2402; HTH-type transcriptional regulator, transcriptional repressor of NAD biosynthesis genes: F750_1619.
* Nicotinamide D-ribonucleotide <=> Nicotinate D-ribonucleotide. Nicotinamide D-ribonucleotide + H2O <=> Nicotinate D-ribonucleotide + Ammonia (R02322, EC 3.5.1.42). Catalysed by nicotinamide-nucleotide amidase: F750_5268.
* Nicotinamide-beta-riboside <=> Nicotinamide D-ribonucleotide. ATP + Nicotinamide-beta-riboside <=> ADP + Nicotinamide D-ribonucleotide (R02324, EC 2.7.1.22). Catalysed by HTH-type transcriptional regulator, transcriptional repressor of NAD biosynthesis genes: F750_1619.
* L-Rhamnose <=> L-Rhamnulose (R02437, EC 5.3.1.14). Catalysed by L-rhamnose isomerase / sugar isomerase: F750_6792.
* L-Rhamnulose <=> L-Rhamnulose 1-phosphate. ATP + L-Rhamnulose <=> ADP + L-Rhamnulose 1-phosphate (R03014, EC 2.7.1.5). Catalysed by rhamnulokinase: F750_6790.
* Deoxycytidine <=> Deoxyuridine. Deoxycytidine + H2O <=> Deoxyuridine + Ammonia (R02485, EC 3.5.4.5). Catalysed by cytidine deaminase: F750_4436.
* Deoxyuridine <=> dUMP. ATP + Deoxyuridine <=> ADP + dUMP (R02099, EC 2.7.1.21). Catalysed by thymidine kinase: F750_5355.
* Deoxyuridine <=> dUMP. dUMP + H2O <=> Deoxyuridine + Orthophosphate (R02102, EC 3.1.3.5). Catalysed by 5'-nucleotidase: F750_3897; 5'-nucleotidase: F750_2660.
* Deoxyuridine <=> Uracil. Deoxyuridine + Orthophosphate <=> Uracil + 2-Deoxy-D-ribose 1-phosphate (R02484, EC 2.4.2.4, 2.4.2.1). Catalysed by thymidine phosphorylase: F750_4437; purine-nucleoside phosphorylase: F750_4462.
* beta-D-Fructose 6-phosphate <=> alpha-D-Glucose 6-phosphate. alpha-D-Glucose 6-phosphate <=> beta-D-Fructose 6-phosphate (R02740, EC 5.3.1.9). Catalysed by glucose-6-phosphate isomerase: F750_1798.
* 2-Deoxy-D-ribose 5-phosphate <=> D-Glyceraldehyde 3-phosphate. 2-Deoxy-D-ribose 5-phosphate <=> D-Glyceraldehyde 3-phosphate + Acetaldehyde (R01066, EC 4.1.2.4). Catalysed by deoxyribose-phosphate aldolase: F750_4458.
* 2-Deoxy-D-ribose 5-phosphate <=> Deoxyribose. 2-Deoxy-D-ribose 5-phosphate + ADP <=> Deoxyribose + ATP (R02750, EC 2.7.1.15). Catalysed by ribokinase: F750_1884, F750_6029.
* 3-Oxoacyl-[acyl-carrier protein] <=> (3R)-3-Hydroxyacyl-[acyl-carrier protein]. (3R)-3-Hydroxyacyl-[acyl-carrier protein] + NADP+ <=> 3-Oxoacyl-[acyl-carrier protein] + NADPH + H+ (R02767, EC 1.1.1.100). Catalysed by 3-oxoacyl-[acyl-carrier protein] reductase: F750_0149, F750_1094, F750_1296, F750_1674, F750_1693, F750_3103, F750_6683.
* UDP-N-acetylmuramoyl-L-alanine <=> UDP-N-acetylmuramoyl-L-alanyl-D-glutamate. ATP + UDP-N-acetylmuramoyl-L-alanine + D-Glutamate <=> ADP + Orthophosphate + UDP-N-acetylmuramoyl-L-alanyl-D-glutamate (R02783, EC 6.3.2.9). Catalysed by UDP-N-acetylmuramoylalanine--D-glutamate ligase: F750_1947.
* UDP-N-acetylmuramoyl-L-alanyl-gamma-D-glutamyl-L-lysine <=> UDPMurNAc(oyl-L-Ala-D-gamma-Glu-L-Lys-D-Ala-D-Ala). ATP + UDP-N-acetylmuramoyl-L-alanyl-gamma-D-glutamyl-L-lysine + D-Alanyl-D-alanine <=> ADP + Orthophosphate + UDPMurNAc(oyl-L-Ala-D-gamma-Glu-L-Lys-D-Ala-D-Ala) (R04573, EC 6.3.2.10). Catalysed by UDP-N-acetylmuramoyl-tripeptide--D-alanyl-D-alanine ligase: F750_1949.
* UDPMurNAc(oyl-L-Ala-D-gamma-Glu-L-Lys-D-Ala-D-Ala) <=> MurAc(oyl-L-Ala-D-gamma-Glu-L-Lys-D-Ala-D-Ala)-diphospho-undecaprenol. UDPMurNAc(oyl-L-Ala-D-gamma-Glu-L-Lys-D-Ala-D-Ala) + di-trans,poly-cis-Undecaprenyl phosphate <=> UMP + MurAc(oyl-L-Ala-D-gamma-Glu-L-Lys-D-Ala-D-Ala)-diphospho-undecaprenol (R05629, EC 2.7.8.13). Catalysed by phospho-N-acetylmuramoyl-pentapeptide-transferase: F750_1948.
* MurAc(oyl-L-Ala-D-gamma-Glu-L-Lys-D-Ala-D-Ala)-diphospho-undecaprenol <=> Undecaprenyl-diphospho-N-acetylmuramoyl-(N-acetylglucosamine)-L-alanyl-gamma-D-glutamyl-L-lysyl-D-alanyl-D-alanine. MurAc(oyl-L-Ala-D-gamma-Glu-L-Lys-D-Ala-D-Ala)-diphospho-undecaprenol + UDP-N-acetyl-alpha-D-glucosamine <=> Undecaprenyl-diphospho-N-acetylmuramoyl-(N-acetylglucosamine)-L-alanyl-gamma-D-glutamyl-L-lysyl-D-alanyl-D-alanine + UDP (R05662, EC 2.4.1.227). Catalysed by UDP-N-acetylglucosamine--N-acetylmuramyl-(pentapeptide) pyrophosphoryl-undecaprenol N-acetylglucosamine transferase: F750_1945.
* Undecaprenyl-diphospho-N-acetylmuramoyl-(N-acetylglucosamine)-L-alanyl-gamma-D-glutamyl-L-lysyl-D-alanyl-D-alanine <=> Undecaprenyl-diphospho-N-acetylmuramoyl-(N-acetylglucosamine)-L-alanyl-D-isoglutaminyl-L-lysyl-D-alanyl-D-alanine. ATP + Undecaprenyl-diphospho-N-acetylmuramoyl-(N-acetylglucosamine)-L-alanyl-gamma-D-glutamyl-L-lysyl-D-alanyl-D-alanine + Ammonia <=> ADP + Orthophosphate + Undecaprenyl-diphospho-N-acetylmuramoyl-(N-acetylglucosamine)-L-alanyl-D-isoglutaminyl-L-lysyl-D-alanyl-D-alanine (R05030, EC 6.3.5.13). Catalysed by lipid II isoglutaminyl synthase (glutamine-hydrolysing): F750_0975; lipid II isoglutaminyl synthase (glutamine-hydrolysing): F750_0974.
* XTP <=> Xanthosine 5'-phosphate. XTP + H2O <=> Xanthosine 5'-phosphate + Diphosphate (R02720, EC 3.6.1.66). Catalysed by XTP/dITP diphosphohydrolase: rdgB.
* Pantetheine <=> Pantetheine 4'-phosphate. ATP + Pantetheine <=> ADP + Pantetheine 4'-phosphate (R02971, EC 2.7.1.33). Catalysed by type I pantothenate kinase: F750_4302; type III pantothenate kinase: F750_3243.
* UDP-N-acetylmuramoyl-L-alanine <=> UDP-N-acetylmuramate. ATP + UDP-N-acetylmuramate + L-Alanine <=> ADP + Orthophosphate + UDP-N-acetylmuramoyl-L-alanine (R03193, EC 6.3.2.8). Catalysed by UDP-N-acetylmuramate--alanine ligase: F750_5641.
* O-Acetyl-L-homoserine <=> L-Cystathionine. O-Acetyl-L-homoserine + L-Cysteine <=> L-Cystathionine + Acetate (R03217, EC 2.5.1.48). Catalysed by cystathionine gamma-synthase: F750_4493.
* 4-Trimethylammoniobutanal <=> 4-Trimethylammoniobutanoate. 4-Trimethylammoniobutanal + NAD+ + H2O <=> 4-Trimethylammoniobutanoate + NADH + H+ (R03283, EC 1.2.1.3). Catalysed by aldehyde dehydrogenase (NAD+): F750_1218, F750_1517, F750_3121, F750_3282, F750_4457.
* 2-Carboxy-2,5-dihydro-5-oxofuran-2-acetate <=> 2-Oxo-2,3-dihydrofuran-5-acetate. 2-Carboxy-2,5-dihydro-5-oxofuran-2-acetate <=> 2-Oxo-2,3-dihydrofuran-5-acetate + CO2 (R03470, EC 4.1.1.44). Catalysed by 3-oxoadipate enol-lactonase / 4-carboxymuconolactone decarboxylase: F750_5838.
* 2',3'-Cyclic AMP <=> 3'-AMP. 2',3'-Cyclic AMP + H2O <=> 3'-AMP (R03537, EC 3.1.4.16). Catalysed by 2',3'-cyclic-nucleotide 2'-phosphodiesterase / 3'-nucleotidase: F750_1861.
* 3'-AMP <=> Adenosine. 3'-AMP + H2O <=> Adenosine + Orthophosphate (R01562, EC 3.1.3.6). Catalysed by 2',3'-cyclic-nucleotide 2'-phosphodiesterase / 3'-nucleotidase: F750_1861.
* 2',3'-Cyclic UMP <=> 3'-UMP. 2',3'-Cyclic UMP + H2O <=> 3'-UMP (R03538, EC 3.1.4.16). Catalysed by 2',3'-cyclic-nucleotide 2'-phosphodiesterase / 3'-nucleotidase: F750_1861.
* 3'-UMP <=> Uridine. 3'-UMP + H2O <=> Uridine + Orthophosphate (R01877, EC 3.1.3.6). Catalysed by 2',3'-cyclic-nucleotide 2'-phosphodiesterase / 3'-nucleotidase: F750_1861.
* Carbamate <=> Carbamoyl phosphate. ATP + Carbamate <=> ADP + Carbamoyl phosphate (R01395, EC 6.3.5.5). Catalysed by carbamoyl-phosphate synthase large subunit: F750_1239; carbamoyl-phosphate synthase small subunit: F750_1240.
* D-Allose 6-phosphate <=> D-Allulose 6-phosphate (R09030, EC 5.3.1.6). Catalysed by ribose 5-phosphate isomerase B: F750_2459, F750_3089.
* L-Selenocysteine <=> L-Alanine + Hydrogen selenide. L-Selenocysteine + Reduced acceptor <=> Hydrogen selenide + L-Alanine + Acceptor (R03599, EC 4.4.1.16). Catalysed by cysteine desulfurase / selenocysteine lyase: F750_1780.
* 5,6-Dihydroxyindole <=> Indole-5,6-quinone. 2 5,6-Dihydroxyindole + Oxygen <=> 2 Indole-5,6-quinone + 2 H2O (R04884, EC 1.14.18.1). Catalysed by tyrosinase: F750_0607.
* 2-Dehydro-3-deoxy-L-fuconate <=> L-Fuconate. L-Fuconate <=> 2-Dehydro-3-deoxy-L-fuconate + H2O (R03688, EC 4.2.1.68). Catalysed by L-fuconate dehydratase: F750_1462.
* Phylloquinone <=> Phylloquinol. Phylloquinone + NADH + H+ <=> Phylloquinol + NAD+ (R03816, EC 1.6.5.2). Catalysed by NAD(P)H dehydrogenase (quinone): F750_3276; NAD(P)H dehydrogenase (quinone): F750_4208, F750_4792.
* Glutaminyl-tRNA <=> L-Glutamyl-tRNA(Gln). Glutaminyl-tRNA + L-Glutamate + Orthophosphate + ADP <=> L-Glutamyl-tRNA(Gln) + L-Glutamine + ATP + H2O (R03905, EC 6.3.5.7). Catalysed by aspartyl-tRNA(Asn)/glutamyl-tRNA(Gln) amidotransferase subunit A: F750_0241; aspartyl-tRNA(Asn)/glutamyl-tRNA(Gln) amidotransferase subunit B: F750_4994; aspartyl-tRNA(Asn)/glutamyl-tRNA(Gln) amidotransferase subunit C: F750_4991.
* 2',3'-Cyclic CMP <=> 3'-CMP. 2',3'-Cyclic CMP + H2O <=> 3'-CMP (R03929, EC 3.1.4.16). Catalysed by 2',3'-cyclic-nucleotide 2'-phosphodiesterase / 3'-nucleotidase: F750_1861.
* 3'-CMP <=> Cytidine. 3'-CMP + H2O <=> Cytidine + Orthophosphate (R02370, EC 3.1.3.6). Catalysed by 2',3'-cyclic-nucleotide 2'-phosphodiesterase / 3'-nucleotidase: F750_1861.
* 2-Hydroxyglutarate <=> 2-Hydroxyglutaryl-CoA. Acetyl-CoA + 2-Hydroxyglutarate <=> Acetate + 2-Hydroxyglutaryl-CoA (R04000, EC 2.8.3.12). Catalysed by glutaconate CoA-transferase, subunit A: 3-oxoadipate CoA-transferase subunit A (F750_5709); glutaconate CoA-transferase, subunit B: 3-oxoadipate CoA-transferase subunit B (F750_5708).
* 3-Hydroxyisovaleryl-CoA <=> 3-Methylcrotonyl-CoA. 3-Hydroxyisovaleryl-CoA <=> 3-Methylcrotonyl-CoA + H2O (R04137, EC 4.2.1.17). Catalysed by enoyl-CoA hydratase: F750_4949; 3-hydroxyacyl-CoA dehydrogenase / enoyl-CoA hydratase / 3-hydroxybutyryl-CoA epimerase: F750_6189.
* Globoside <=> alpha-D-Galactosyl-(1->4)-beta-D-galactosyl-(1->4)-beta-D-glucosyl-(1<->1)-ceramide. alpha-D-Galactosyl-(1->4)-beta-D-galactosyl-(1->4)-beta-D-glucosyl-(1<->1)-ceramide + N-Acetyl-D-galactosamine <=> Globoside + H2O (R04184, EC 3.2.1.52). Catalysed by hexosaminidase: F750_2773, F750_4412, F750_5784.
* alpha-D-Galactosyl-(1->4)-beta-D-galactosyl-(1->4)-beta-D-glucosyl-(1<->1)-ceramide <=> Lactosylceramide. alpha-D-Galactosyl-(1->4)-beta-D-galactosyl-(1->4)-beta-D-glucosyl-(1<->1)-ceramide + H2O <=> D-Galactose + Lactosylceramide (R03618, EC 3.2.1.22). Catalysed by alpha-galactosidase: F750_6950.
* (2S,3S)-3-Hydroxy-2-methylbutanoyl-CoA <=> 2-Methylacetoacetyl-CoA. (2S,3S)-3-Hydroxy-2-methylbutanoyl-CoA + NAD+ <=> 2-Methylacetoacetyl-CoA + NADH + H+ (R04203, EC 1.1.1.35). Catalysed by 3-hydroxyacyl-CoA dehydrogenase / enoyl-CoA hydratase / 3-hydroxybutyryl-CoA epimerase: F750_6189.
* (2S,3S)-3-Hydroxy-2-methylbutanoyl-CoA <=> 2-Methylbut-2-enoyl-CoA. (2S,3S)-3-Hydroxy-2-methylbutanoyl-CoA <=> 2-Methylbut-2-enoyl-CoA + H2O (R04204, EC 4.2.1.17). Catalysed by enoyl-CoA hydratase: F750_4949; 3-hydroxyacyl-CoA dehydrogenase / enoyl-CoA hydratase / 3-hydroxybutyryl-CoA epimerase: F750_6189.
* 2-Methylbut-2-enoyl-CoA <=> (S)-2-Methylbutanoyl-CoA. (S)-2-Methylbutanoyl-CoA + Acceptor <=> 2-Methylbut-2-enoyl-CoA + Reduced acceptor (R03172, EC 1.3.8.5, 1.3.8.7). Catalysed by acyl-CoA dehydrogenase: F750_0759, F750_1500, F750_5508; short-chain 2-methylacyl-CoA dehydrogenase: F750_2606.
* 2-Pyrone-4,6-dicarboxylate <=> (1E)-4-Oxobut-1-ene-1,2,4-tricarboxylate. 2-Pyrone-4,6-dicarboxylate + H2O <=> (1E)-4-Oxobut-1-ene-1,2,4-tricarboxylate (R04277, EC 3.1.1.57). Catalysed by 2-pyrone-4,6-dicarboxylate lactonase: F750_6349.
* (1E)-4-Oxobut-1-ene-1,2,4-tricarboxylate <=> (1E,3E)-4-Hydroxybuta-1,3-diene-1,2,4-tricarboxylate (R07839, EC 5.3.2.8). Catalysed by 4-oxalomesaconate tautomerase: prpF (F750_3341).
* 4-Hydroxyphenylethanol <=> 4-Hydroxyphenylacetaldehyde. 4-Hydroxyphenylethanol + NAD+ <=> 4-Hydroxyphenylacetaldehyde + NADH + H+ (R04304, EC 1.1.1.90). Catalysed by aryl-alcohol dehydrogenase: F750_0449.
* O-1-Alk-1-enyl-2-acyl-sn-glycero-3-phosphoethanolamine <=> 1-Alkenyl-2-acylglycerol. O-1-Alk-1-enyl-2-acyl-sn-glycero-3-phosphoethanolamine + H2O <=> 1-Alkenyl-2-acylglycerol + Ethanolamine phosphate (R07381, EC 3.1.4.3). Catalysed by phospholipase C: F750_0443, F750_4996.
* 4-Carboxy-4-hydroxy-2-oxoadipate <=> (1E)-4-Oxobut-1-ene-1,2,4-tricarboxylate. 4-Carboxy-4-hydroxy-2-oxoadipate <=> (1E)-4-Oxobut-1-ene-1,2,4-tricarboxylate + H2O (R04478, EC 4.2.1.83). Catalysed by 4-oxalmesaconate hydratase: F750_6351.
* N-Acetyl-D-galactosaminyl-(N-acetylneuraminyl)-D-galactosyl-D-glucosylceramide <=> GM3. N-Acetyl-D-galactosaminyl-(N-acetylneuraminyl)-D-galactosyl-D-glucosylceramide + H2O <=> GM3 + N-Acetyl-D-galactosamine (R04586, EC 3.2.1.52). Catalysed by hexosaminidase: F750_2773, F750_4412, F750_5784.
* GM3 <=> Lactosylceramide. Lactosylceramide + N-Acetylneuraminate <=> GM3 + H2O (R03491, EC 3.2.1.18). Catalysed by sialidase-1: F750_5720.
* Cortolone <=> Tetrahydrocortisone. Cortolone + NAD+ <=> Tetrahydrocortisone + NADH + H+ (R04831, EC 1.1.1.53). Catalysed by 3alpha(or 20beta)-hydroxysteroid dehydrogenase: F750_7032.
* Cortol <=> Urocortisol. Cortol + NAD+ <=> Urocortisol + NADH + H+ (R04834, EC 1.1.1.53). Catalysed by 3alpha(or 20beta)-hydroxysteroid dehydrogenase: F750_7032.
* Pregnanediol <=> Pregnanolone. Pregnanediol + NAD+ <=> Pregnanolone + NADH + H+ (R04847, EC 1.1.1.53). Catalysed by 3alpha(or 20beta)-hydroxysteroid dehydrogenase: F750_7032.
* Phenylpropanoate <=> cis-3-(Carboxy-ethyl)-3,5-cyclo-hexadiene-1,2-diol. Phenylpropanoate + Oxygen + NADH + H+ <=> cis-3-(Carboxy-ethyl)-3,5-cyclo-hexadiene-1,2-diol + NAD+ (R06782, EC 1.14.12.19). Catalysed by 3-phenylpropionate/trans-cinnamate dioxygenase ferredoxin reductase component: F750_1970, F750_2319; 3-phenylpropionate/trans-cinnamate dioxygenase ferredoxin component: F750_1782.
* 5-Hydroxyindoleacetaldehyde <=> 5-Hydroxyindoleacetate. 5-Hydroxyindoleacetaldehyde + NAD+ + H2O <=> 5-Hydroxyindoleacetate + H+ + NADH (R04903, EC 1.2.1.3). Catalysed by aldehyde dehydrogenase (NAD+): F750_1218, F750_1517, F750_3121, F750_3282, F750_4457.
* Se-Methyl-L-selenocysteine <=> Methaneselenol. Se-Methyl-L-selenocysteine + H2O <=> Pyruvate + Ammonia + Methaneselenol (R09366, EC 4.4.1.1). Catalysed by cystathionine gamma-lyase: F750_3616.
* L-Selenocysteine <=> L-Selenocystathionine. O-Phosphorylhomoserine + L-Selenocysteine <=> L-Selenocystathionine + Orthophosphate (R04944, EC 2.5.1.48). Catalysed by cystathionine gamma-synthase: F750_4493.
* L-Selenocystathionine <=> Selenohomocysteine. L-Selenocystathionine + H2O <=> Selenohomocysteine + Ammonia + Pyruvate (R04941, EC 4.4.1.13). Catalysed by cysteine-S-conjugate beta-lyase: F750_0910, F750_3389.
* Selenohomocysteine <=> L-Selenomethionine. Selenohomocysteine + 5-Methyltetrahydropteroyltri-L-glutamate <=> L-Selenomethionine + Tetrahydropteroyltri-L-glutamate (R09365, EC 2.1.1.13, 2.1.1.14). Catalysed by 5-methyltetrahydrofolate--homocysteine methyltransferase: F750_1455; 5-methyltetrahydropteroyltriglutamate--homocysteine methyltransferase: F750_6641.
* L-Selenomethionine <=> Methaneselenol. L-Selenomethionine + H2O <=> Methaneselenol + Ammonia + 2-Oxobutanoate (R04770, EC 4.4.1.1). Catalysed by cystathionine gamma-lyase: F750_3616.
* L-Selenomethionine <=> Selenomethionyl-tRNA(Met). ATP + L-Selenomethionine + tRNA(Met) <=> AMP + Diphosphate + Selenomethionyl-tRNA(Met) (R04773, EC 6.1.1.10). Catalysed by methionyl-tRNA synthetase: F750_0232, F750_3484.
* L-Selenocysteine <=> L-Selenocystathionine. O-Succinyl-L-homoserine + L-Selenocysteine <=> L-Selenocystathionine + Succinate (R04946, EC 2.5.1.48). Catalysed by cystathionine gamma-synthase: F750_4493.
* GA2 <=> Lactosylceramide. GA2 + H2O <=> Lactosylceramide + N-Acetyl-D-galactosamine (R03492, EC 3.2.1.52). Catalysed by hexosaminidase: F750_2773, F750_4412, F750_5784.
* 2',3'-Cyclic GMP <=> Guanosine 3'-phosphate. 2',3'-Cyclic GMP + H2O <=> Guanosine 3'-phosphate (R05135, EC 3.1.4.16). Catalysed by 2',3'-cyclic-nucleotide 2'-phosphodiesterase / 3'-nucleotidase: F750_1861.
* Guanosine 3'-phosphate <=> Guanosine. Guanosine 3'-phosphate + H2O <=> Guanosine + Orthophosphate (R02148, EC 3.1.3.6). Catalysed by 2',3'-cyclic-nucleotide 2'-phosphodiesterase / 3'-nucleotidase: F750_1861.
* trans-3-Chloroacrylic acid <=> trans-3-Chloroallyl aldehyde. trans-3-Chloroallyl aldehyde + H2O <=> trans-3-Chloroacrylic acid + 2 H+ (R05237, EC 1.2.1.3). Catalysed by aldehyde dehydrogenase (NAD+): F750_1218, F750_1517, F750_3121, F750_3282, F750_4457.
* trans-3-Chloroallyl aldehyde <=> trans-3-Chloro-2-propene-1-ol. trans-3-Chloro-2-propene-1-ol + NAD+ <=> trans-3-Chloroallyl aldehyde + NADH + H+ (R05233, EC 1.1.1.1). Catalysed by S-(hydroxymethyl)glutathione dehydrogenase / alcohol dehydrogenase: F750_1516, F750_6111; alcohol dehydrogenase, propanol-preferring: F750_2535, F750_6374.
* cis-3-Chloroacrylic acid <=> cis-3-Chloroallyl aldehyde. cis-3-Chloroallyl aldehyde + H2O <=> cis-3-Chloroacrylic acid + 2 H+ (R05238, EC 1.2.1.3). Catalysed by aldehyde dehydrogenase (NAD+): F750_1218, F750_1517, F750_3121, F750_3282, F750_4457.
* cis-3-Chloroallyl aldehyde <=> cis-3-Chloro-2-propene-1-ol. cis-3-Chloro-2-propene-1-ol + NAD+ <=> cis-3-Chloroallyl aldehyde + NADH + H+ (R05234, EC 1.1.1.1). Catalysed by S-(hydroxymethyl)glutathione dehydrogenase / alcohol dehydrogenase: F750_1516, F750_6111; alcohol dehydrogenase, propanol-preferring: F750_2535, F750_6374.
* Chloroacetic acid <=> Chloroacetaldehyde. Chloroacetaldehyde + NAD+ + H2O <=> Chloroacetic acid + NADH + H+ (R05286, EC 1.2.1.3). Catalysed by aldehyde dehydrogenase (NAD+): F750_1218, F750_1517, F750_3121, F750_3282, F750_4457.
* Chloroacetic acid <=> Glycolate. Chloroacetic acid + H2O <=> Glycolate + Hydrochloric acid (R05287, EC 3.8.1.3). Catalysed by haloacetate dehalogenase: F750_5400.
* Adipate semialdehyde <=> Adipate. Adipate semialdehyde + NADP+ + H2O <=> Adipate + NADPH + H+ (R05099, EC 1.2.1.4). Catalysed by NADP-dependent aldehyde dehydrogenase: F750_1741.
* Cobalt-precorrin 3 <=> Cobalt-precorrin 4. Cobalt-precorrin 3 + S-Adenosyl-L-methionine <=> Cobalt-precorrin 4 + S-Adenosyl-L-homocysteine (R05809, EC 2.1.1.131). Catalysed by precorrin-2 C20-methyltransferase / precorrin-3B C17-methyltransferase: F750_3735.
* L-Allothreonine <=> Glycine. L-Allothreonine <=> Glycine + Acetaldehyde (R06171, EC 4.1.2.48). Catalysed by threonine aldolase: F750_0833, F750_5395.
* (R)-Lipoate <=> Lipoyl-AMP. ATP + (R)-Lipoate <=> Diphosphate + Lipoyl-AMP (R07770, EC 6.3.1.20). Catalysed by lipoate---protein ligase: F750_5907.
* 7,9,12-Decaketide intermediate 4 <=> 7,9,12-Decaketide intermediate 5. 7,9,12-Decaketide intermediate 4 + NADPH + H+ <=> 7,9,12-Decaketide intermediate 5 + NADP+ (R09264, EC 1.1.1.-). Catalysed by ketoreductase: F750_1299.
* 7,9,12-Decaketide intermediate 6 <=> 12-Deoxyaklanonic acid (R09326). Catalysed by cyclase: F750_1293.
* 1D-chiro-Inositol <=> 1-Keto-D-chiro-inositol. 1D-chiro-Inositol + NAD+ <=> 1-Keto-D-chiro-inositol + NADH + H+ (R09951, EC 1.1.1.369). Catalysed by myo-inositol 2-dehydrogenase / D-chiro-inositol 1-dehydrogenase: F750_5829.
* Linamarin <=> Acetone cyanohydrin. Linamarin + H2O <=> Acetone cyanohydrin + beta-D-Glucose (R10040, EC 3.2.1.21). Catalysed by beta-glucosidase: F750_2592, F750_5015, F750_5032, F750_6097; beta-glucosidase: F750_2621, F750_4619, F750_5031, F750_5584, F750_5663.
* Propan-2-ol <=> Acetone. Propan-2-ol + NAD+ <=> Acetone + NADH + H+ (R10703, EC 1.1.1.-). Catalysed by alcohol dehydrogenase: F750_1019, F750_1034.
* (S)-2-Aminobutanoate <=> 2-Oxobutanoate. (S)-2-Aminobutanoate + 2-Oxoglutarate <=> 2-Oxobutanoate + L-Glutamate (R10991, EC 2.6.1.42). Catalysed by branched-chain amino acid aminotransferase: F750_1333, F750_5019.
* (S)-2-Aminobutanoate <=> gamma-L-Glutamyl-L-2-aminobutyrate. ATP + L-Glutamate + (S)-2-Aminobutanoate <=> ADP + Orthophosphate + gamma-L-Glutamyl-L-2-aminobutyrate (R10993, EC 6.3.2.2). Catalysed by glutamate---cysteine ligase: F750_6595.
* (R)-Lipoate <=> Enzyme N6-(lipoyl)lysine. ATP + (R)-Lipoate + [Lipoyl-carrier protein]-L-lysine <=> Protein N6-(lipoyl)lysine + AMP + Diphosphate (R11143, EC 6.3.1.20). Catalysed by lipoate---protein ligase: F750_5907.
* (R)-Lipoate <=> Lipoylprotein. ATP + (R)-Lipoate + Glycine cleavage system H <=> Lipoylprotein + AMP + Diphosphate (R12433, EC 6.3.1.20). Catalysed by lipoate---protein ligase: F750_5907.
* Dihydrolipoate <=> Dihydrolipoyl-AMP. ATP + Dihydrolipoate <=> Dihydrolipoyl-AMP + Diphosphate (R12434). Catalysed by lipoate---protein ligase: F750_5907.
* Bilirubin <=> Biliverdin. Bilirubin + Oxidised coenzyme F420-(gamma-Glu)n <=> Biliverdin + Reduced coenzyme F420-(gamma-Glu)n (R12481, EC 1.3.98.-). Catalysed by F420H(2)-dependent biliverdin reductase: F750_3401.
* Daidzin <=> Daidzein. Daidzin + H2O <=> Daidzein + beta-D-Glucose (R13051, EC 3.2.1.21). Catalysed by beta-glucosidase: F750_2592, F750_5015, F750_5032, F750_6097; beta-glucosidase: F750_2621, F750_4619, F750_5031, F750_5584, F750_5663.
* Acyl-[acyl-carrier protein] + Malonyl-[acyl-carrier protein] <=> 3-Oxoacyl-[acyl-carrier protein] + CO2 + Acyl-carrier protein (R02768, EC 2.3.1.179). Catalysed by 3-oxoacyl-[acyl-carrier-protein] synthase II: F750_2264, F750_6496.

Other genes on the map
* fatty acid desaturase (F750_2971): Delta-9 fatty acid desaturase [K00507; EC 1.14.19.1]
* F750_4867: ATP synthase [K02108]
* F750_4869: ATP synthase [K02109]
* F750_4868: ATP synthase [K02110]
* F750_4871: ATP synthase alpha chain [K02111; EC 7.1.2.2, 7.2.2.1]
* F750_4873: ATP synthase beta chain [K02112; EC 7.1.2.2, 7.2.2.1]
* F750_4870: ATP synthase delta chain [K02113]
* F750_4874: ATP synthase epsilon chain [K02114]
* F750_4872: ATP synthase gamma chain [K02115]
* F750_2015: cytochrome c oxidase polypeptide I [K02274; EC 7.1.1.9]
* F750_6802: cytochrome c oxidase polypeptide I [K02274; EC 7.1.1.9]
* F750_2016: cytochrome c oxidase polypeptide II [K02275; EC 7.1.1.9]
* F750_2010: cytochrome c oxidase polypeptide III [K02276; EC 7.1.1.9]
* F750_4768: glucosamine-6-phosphate deaminase [K02564; EC 3.5.99.6]
* ftsI (F750_1951): cell division protein FtsI [K03587; EC 3.4.16.4]
* F750_0957: NADH dehydrogenase [K03885; EC 1.6.5.9]
* F750_2928: NADH dehydrogenase [K03885; EC 1.6.5.9]
* F750_3695: NADH dehydrogenase [K03885; EC 1.6.5.9]
* F750_3842: NADH dehydrogenase [K03885; EC 1.6.5.9]
* F750_2009: ubiquinol-cytochrome c oxidoreductase cytochrome C1 subunit [K03889; EC 7.1.1.8]
* F750_2008: ubiquinol-cytochrome c reductase iron-sulfur subunit [K03890; EC 7.1.1.8]
* F750_2007: ubiquinol-cytochrome c reductase cytochrome [K03891; EC 7.1.1.8]
* F750_1743: putative penicillin-binding protein [K05364]
* F750_3099: cell division protein FtsI [K05364]
* F750_3546: cell division protein FtsI [K05364]
* F750_4834: cell division protein FtsI [K05364]
* F750_4580: multimodular transpeptidase-transglycosylase [K05366; EC 2.4.99.28, 3.4.16.4]
* F750_2434: cell division protein FtsI [K05515; EC 3.4.16.4]
* F750_3073: D-alanyl-D-alanine carboxypeptidase [K07258; EC 3.4.16.4]
* F750_3503: D-alanyl-D-alanine carboxypeptidase [K07258; EC 3.4.16.4]
* F750_3271: D-alanyl-D-alanine carboxypeptidase [K07259; EC 3.4.16.4, 3.4.21.-]
* F750_0234: hypothetical protein [K10531; EC 1.14.13.195, 1.14.13.196]
